Listeria monocytogenes J0161 SEED model (ModelSEED/ProjectNotebooks): Pentose phosphate pathway
Organism: Listeria monocytogenes J0161
5 reactions and 17 genes.

reaction | equation | compartment | EC | gene rule | PMID
Sedoheptulose-7-phosphate:D-glyceraldehyde-3-phosphate | Glyceraldehyde3-phosphate + Sedoheptulose7-phosphate <=> D-fructose-6-phosphate + D-Erythrose4-phosphate | cytosol | 2.2.1.2 | peg.1685 or peg.2852 or peg.654 or peg.946 | -
D-Fructose 6-phosphate:D-glyceraldehyde-3-phosphate glycolaldehyde | D-fructose-6-phosphate + Glyceraldehyde3-phosphate <=> D-Xylulose5-phosphate + D-Erythrose4-phosphate | cytosol | 2.2.1.1 | peg.1039 or peg.2535 or peg.2536 or peg.2851 or peg.385 or (peg.530 and peg.531) | -
D-Ribulose-5-phosphate 3-epimerase | D-Ribulose5-phosphate <=> D-Xylulose5-phosphate | cytosol | 5.1.3.1 | peg.20 or peg.384 or peg.386 or peg.945 or peg.951 | -
Sedoheptulose-7-phosphate:D-glyceraldehyde-3-phosphate | Glyceraldehyde3-phosphate + Sedoheptulose7-phosphate <=> ribose-5-phosphate + D-Xylulose5-phosphate | cytosol | 2.2.1.1 | peg.1039 or peg.2535 or peg.2536 or peg.2851 or peg.385 or (peg.530 and peg.531) | -
beta-D-Glucose-6-phosphate:NADP+ 1-oxoreductase | NADP + beta-D-Glucose 6-phosphate <=> NADPH + H+ + 6-phospho-D-glucono-1-5-lactone | cytosol | 1.1.1.49 | peg.187 | -

Genes: peg.1039, peg.2535, peg.2536, peg.2851, peg.385, peg.530, peg.531, peg.1685, peg.2852, peg.654, peg.946, peg.20, peg.384, peg.386, peg.945, peg.951, peg.187